Fatty acid metabolism - Candidatus Kirkpatrickella diaphorinae
KEGG pathway kdp01212
Organism: Candidatus Kirkpatrickella diaphorinae (Prokaryotes > Bacteria > Alphaproteobacteria > Kirkpatrickella)
Derived from the reference map by orthology, which does not show that the pathway is active here.
Class: Pathway map

Fatty acid biosynthesis, elongation (module M00083, complete in this genome)
1. Acetyl-[acyl-carrier protein] + Malonyl-[acyl-carrier protein] => Acetoacetyl-[acp]. Acetyl-[acyl-carrier protein] + Malonyl-[acyl-carrier protein] <=> Acetoacetyl-[acp] + CO2 + Acyl-carrier protein (R04355, EC 2.3.1.179). Catalysed by 3-oxoacyl-[acyl-carrier-protein] synthase II: fabF (N5W20_01585), N5W20_07955, N5W20_07980.
2. Acetoacetyl-[acp] => (3R)-3-Hydroxybutanoyl-[acyl-carrier protein]. (3R)-3-Hydroxybutanoyl-[acyl-carrier protein] + NADP+ <=> Acetoacetyl-[acp] + NADPH + H+ (R04533, EC 1.1.1.100). Catalysed by 3-oxoacyl-[acyl-carrier protein] reductase: fabG (N5W20_01575).
3. (3R)-3-Hydroxybutanoyl-[acyl-carrier protein] => But-2-enoyl-[acyl-carrier protein]. (3R)-3-Hydroxybutanoyl-[acyl-carrier protein] <=> But-2-enoyl-[acyl-carrier protein] + H2O (R04428, EC 4.2.1.59). Catalysed by 3-hydroxyacyl-[acyl-carrier-protein] dehydratase: fabZ (N5W20_04915).
4. But-2-enoyl-[acyl-carrier protein] => Butyryl-[acp]. Butyryl-[acp] + NAD+ <=> But-2-enoyl-[acyl-carrier protein] + NADH + H+ (R04429, EC 1.3.1.9). Catalysed by enoyl-[acyl-carrier protein] reductase I: fabI (N5W20_04165); enoyl-[acyl-carrier protein] reductase II: N5W20_02620. Alternatively: Butyryl-[acp] + NADP+ <=> But-2-enoyl-[acyl-carrier protein] + NADPH + H+ (R04430, EC 1.3.1.10). Catalysed by enoyl-[acyl-carrier protein] reductase I: fabI.
5. Butyryl-[acp] + Malonyl-[acyl-carrier protein] => 3-Oxohexanoyl-[acp]. Butyryl-[acp] + Malonyl-[acyl-carrier protein] <=> 3-Oxohexanoyl-[acp] + CO2 + Acyl-carrier protein (R04952, EC 2.3.1.179). Catalysed by 3-oxoacyl-[acyl-carrier-protein] synthase II: fabF, N5W20_07955, N5W20_07980.
6. 3-Oxohexanoyl-[acp] => (3R)-3-Hydroxyhexanoyl-[acyl-carrier protein]. (3R)-3-Hydroxyhexanoyl-[acyl-carrier protein] + NADP+ <=> 3-Oxohexanoyl-[acp] + NADPH + H+ (R04953, EC 1.1.1.100). Catalysed by 3-oxoacyl-[acyl-carrier protein] reductase: fabG.
7. (3R)-3-Hydroxyhexanoyl-[acyl-carrier protein] => trans-Hex-2-enoyl-[acp]. (3R)-3-Hydroxyhexanoyl-[acyl-carrier protein] <=> trans-Hex-2-enoyl-[acp] + H2O (R04954, EC 4.2.1.59). Catalysed by 3-hydroxyacyl-[acyl-carrier-protein] dehydratase: fabZ.
8. trans-Hex-2-enoyl-[acp] => Hexanoyl-[acp]. Hexanoyl-[acp] + NAD+ <=> trans-Hex-2-enoyl-[acp] + NADH + H+ (R04955, EC 1.3.1.9). Catalysed by enoyl-[acyl-carrier protein] reductase I: fabI; enoyl-[acyl-carrier protein] reductase II: N5W20_02620. Alternatively: Hexanoyl-[acp] + NADP+ <=> trans-Hex-2-enoyl-[acp] + NADPH + H+ (R04956, EC 1.3.1.10). Catalysed by enoyl-[acyl-carrier protein] reductase I: fabI.
9. Hexanoyl-[acp] + Malonyl-[acyl-carrier protein] => 3-Oxooctanoyl-[acp]. Hexanoyl-[acp] + Malonyl-[acyl-carrier protein] <=> 3-Oxooctanoyl-[acp] + CO2 + Acyl-carrier protein (R04957, EC 2.3.1.179). Catalysed by 3-oxoacyl-[acyl-carrier-protein] synthase II: fabF, N5W20_07955, N5W20_07980.
10. 3-Oxooctanoyl-[acp] => (3R)-3-Hydroxyoctanoyl-[acyl-carrier protein]. (3R)-3-Hydroxyoctanoyl-[acyl-carrier protein] + NADP+ <=> 3-Oxooctanoyl-[acp] + NADPH + H+ (R04536, EC 1.1.1.100). Catalysed by 3-oxoacyl-[acyl-carrier protein] reductase: fabG.
11. (3R)-3-Hydroxyoctanoyl-[acyl-carrier protein] => trans-Oct-2-enoyl-[acp]. (3R)-3-Hydroxyoctanoyl-[acyl-carrier protein] <=> trans-Oct-2-enoyl-[acp] + H2O (R04537, EC 4.2.1.59). Catalysed by 3-hydroxyacyl-[acyl-carrier-protein] dehydratase: fabZ.
12. trans-Oct-2-enoyl-[acp] => Octanoyl-[acp]. Octanoyl-[acp] + NAD+ <=> trans-Oct-2-enoyl-[acp] + NADH + H+ (R04958, EC 1.3.1.9). Catalysed by enoyl-[acyl-carrier protein] reductase I: fabI; enoyl-[acyl-carrier protein] reductase II: N5W20_02620. Alternatively: Octanoyl-[acp] + NADP+ <=> trans-Oct-2-enoyl-[acp] + NADPH + H+ (R04959, EC 1.3.1.10). Catalysed by enoyl-[acyl-carrier protein] reductase I: fabI.
13. Octanoyl-[acp] + Malonyl-[acyl-carrier protein] => 3-Oxodecanoyl-[acp]. Octanoyl-[acp] + Malonyl-[acyl-carrier protein] <=> 3-Oxodecanoyl-[acp] + CO2 + Acyl-carrier protein (R04960, EC 2.3.1.179). Catalysed by 3-oxoacyl-[acyl-carrier-protein] synthase II: fabF, N5W20_07955, N5W20_07980.
14. 3-Oxodecanoyl-[acp] => (3R)-3-Hydroxydecanoyl-[acyl-carrier protein]. (3R)-3-Hydroxydecanoyl-[acyl-carrier protein] + NADP+ <=> 3-Oxodecanoyl-[acp] + NADPH (R04534, EC 1.1.1.100). Catalysed by 3-oxoacyl-[acyl-carrier protein] reductase: fabG.
15. (3R)-3-Hydroxydecanoyl-[acyl-carrier protein] => trans-Dec-2-enoyl-[acp]. (3R)-3-Hydroxydecanoyl-[acyl-carrier protein] <=> trans-Dec-2-enoyl-[acp] + H2O (R04535, EC 4.2.1.59). Catalysed by 3-hydroxyacyl-[acyl-carrier-protein] dehydratase: fabZ.
16. trans-Dec-2-enoyl-[acp] => Decanoyl-[acp]. Decanoyl-[acp] + NAD+ <=> trans-Dec-2-enoyl-[acp] + NADH + H+ (R04961, EC 1.3.1.9). Catalysed by enoyl-[acyl-carrier protein] reductase I: fabI; enoyl-[acyl-carrier protein] reductase II: N5W20_02620. Alternatively: Decanoyl-[acp] + NADP+ <=> trans-Dec-2-enoyl-[acp] + NADPH + H+ (R04962, EC 1.3.1.10). Catalysed by enoyl-[acyl-carrier protein] reductase I: fabI.
17. Decanoyl-[acp] + Malonyl-[acyl-carrier protein] => 3-Oxododecanoyl-[acp]. Decanoyl-[acp] + Malonyl-[acyl-carrier protein] <=> 3-Oxododecanoyl-[acp] + CO2 + Acyl-carrier protein (R04963, EC 2.3.1.179). Catalysed by 3-oxoacyl-[acyl-carrier-protein] synthase II: fabF, N5W20_07955, N5W20_07980.
18. 3-Oxododecanoyl-[acp] => (3R)-3-Hydroxydodecanoyl-[acyl-carrier protein]. (3R)-3-Hydroxydodecanoyl-[acyl-carrier protein] + NADP+ <=> 3-Oxododecanoyl-[acp] + NADPH + H+ (R04964, EC 1.1.1.100). Catalysed by 3-oxoacyl-[acyl-carrier protein] reductase: fabG.
19. (3R)-3-Hydroxydodecanoyl-[acyl-carrier protein] => trans-Dodec-2-enoyl-[acp]. (3R)-3-Hydroxydodecanoyl-[acyl-carrier protein] <=> trans-Dodec-2-enoyl-[acp] + H2O (R04965, EC 4.2.1.59). Catalysed by 3-hydroxyacyl-[acyl-carrier-protein] dehydratase: fabZ.
20. trans-Dodec-2-enoyl-[acp] => Dodecanoyl-[acyl-carrier protein]. Dodecanoyl-[acyl-carrier protein] + NAD+ <=> trans-Dodec-2-enoyl-[acp] + NADH + H+ (R04724, EC 1.3.1.9). Catalysed by enoyl-[acyl-carrier protein] reductase I: fabI; enoyl-[acyl-carrier protein] reductase II: N5W20_02620. Alternatively: Dodecanoyl-[acyl-carrier protein] + NADP+ <=> trans-Dodec-2-enoyl-[acp] + NADPH + H+ (R04725, EC 1.3.1.10). Catalysed by enoyl-[acyl-carrier protein] reductase I: fabI.
21. Dodecanoyl-[acyl-carrier protein] + Malonyl-[acyl-carrier protein] => 3-Oxotetradecanoyl-[acp]. Dodecanoyl-[acyl-carrier protein] + Malonyl-[acyl-carrier protein] <=> 3-Oxotetradecanoyl-[acp] + CO2 + Acyl-carrier protein (R04726, EC 2.3.1.179). Catalysed by 3-oxoacyl-[acyl-carrier-protein] synthase II: fabF, N5W20_07955, N5W20_07980.
22. 3-Oxotetradecanoyl-[acp] => (3R)-3-Hydroxytetradecanoyl-[acyl-carrier protein]. (3R)-3-Hydroxytetradecanoyl-[acyl-carrier protein] + NADP+ <=> 3-Oxotetradecanoyl-[acp] + NADPH + H+ (R04566, EC 1.1.1.100). Catalysed by 3-oxoacyl-[acyl-carrier protein] reductase: fabG.
23. (3R)-3-Hydroxytetradecanoyl-[acyl-carrier protein] => trans-Tetradec-2-enoyl-[acp]. (3R)-3-Hydroxytetradecanoyl-[acyl-carrier protein] <=> trans-Tetradec-2-enoyl-[acp] + H2O (R04568, EC 4.2.1.59). Catalysed by 3-hydroxyacyl-[acyl-carrier-protein] dehydratase: fabZ.
24. trans-Tetradec-2-enoyl-[acp] => Tetradecanoyl-[acp]. Tetradecanoyl-[acp] + NAD+ <=> trans-Tetradec-2-enoyl-[acp] + NADH + H+ (R04966, EC 1.3.1.9). Catalysed by enoyl-[acyl-carrier protein] reductase I: fabI; enoyl-[acyl-carrier protein] reductase II: N5W20_02620. Alternatively: Tetradecanoyl-[acp] + NADP+ <=> trans-Tetradec-2-enoyl-[acp] + NADPH + H+ (R04967, EC 1.3.1.10). Catalysed by enoyl-[acyl-carrier protein] reductase I: fabI.
25. Tetradecanoyl-[acp] + Malonyl-[acyl-carrier protein] => 3-Oxohexadecanoyl-[acp]. Tetradecanoyl-[acp] + Malonyl-[acyl-carrier protein] <=> 3-Oxohexadecanoyl-[acp] + CO2 + Acyl-carrier protein (R04968, EC 2.3.1.179). Catalysed by 3-oxoacyl-[acyl-carrier-protein] synthase II: fabF, N5W20_07955, N5W20_07980.
26. 3-Oxohexadecanoyl-[acp] => (3R)-3-Hydroxypalmitoyl-[acyl-carrier protein]. (3R)-3-Hydroxypalmitoyl-[acyl-carrier protein] + NADP+ <=> 3-Oxohexadecanoyl-[acp] + NADPH + H+ (R04543, EC 1.1.1.100). Catalysed by 3-oxoacyl-[acyl-carrier protein] reductase: fabG.
27. (3R)-3-Hydroxypalmitoyl-[acyl-carrier protein] => trans-Hexadec-2-enoyl-[acp]. (3R)-3-Hydroxypalmitoyl-[acyl-carrier protein] <=> trans-Hexadec-2-enoyl-[acp] + H2O (R04544, EC 4.2.1.59). Catalysed by 3-hydroxyacyl-[acyl-carrier-protein] dehydratase: fabZ.
28. trans-Hexadec-2-enoyl-[acp] => Hexadecanoyl-[acp]. Hexadecanoyl-[acp] + NAD+ <=> trans-Hexadec-2-enoyl-[acp] + NADH + H+ (R04969, EC 1.3.1.9). Catalysed by enoyl-[acyl-carrier protein] reductase I: fabI; enoyl-[acyl-carrier protein] reductase II: N5W20_02620. Alternatively: Hexadecanoyl-[acp] + NADP+ <=> trans-Hexadec-2-enoyl-[acp] + NADPH + H+ (R04970, EC 1.3.1.10). Catalysed by enoyl-[acyl-carrier protein] reductase I: fabI.

Fatty acid biosynthesis, initiation (module M00082, complete in this genome)
1. Acetyl-CoA => Malonyl-CoA. ATP + Acetyl-CoA + HCO3- <=> ADP + Orthophosphate + Malonyl-CoA (R00742, EC 6.4.1.2). Catalysed by acetyl-CoA carboxylase, biotin carboxylase subunit: accC (N5W20_06030); acetyl-CoA carboxylase carboxyl transferase subunit alpha: N5W20_05030; acetyl-CoA carboxylase carboxyl transferase subunit beta: accD (N5W20_07680); acetyl-CoA carboxylase biotin carboxyl carrier protein: accB (N5W20_06035).
2. Malonyl-CoA => Malonyl-[acyl-carrier protein]. Malonyl-CoA + Acyl-carrier protein <=> CoA + Malonyl-[acyl-carrier protein] (R01626, EC 2.3.1.39). Catalysed by [acyl-carrier-protein] S-malonyltransferase: fabD (N5W20_01570).
3. From the substrate of step 1: Acetyl-CoA => Acetyl-[acyl-carrier protein]. Reaction R01624. No gene is listed for this step.
4. Acetyl-[acyl-carrier protein] + Malonyl-[acyl-carrier protein] => Acetoacetyl-[acp]. Reaction R04355 (fabF, N5W20_07955, N5W20_07980), as in step 1 of module M00083.
Alternative to steps 3-4: Acetyl-CoA + Malonyl-[acyl-carrier protein] => Acetoacetyl-[acp]. Acetyl-CoA + Malonyl-[acyl-carrier protein] <=> Acetoacetyl-[acp] + CoA + CO2 (R10707, EC 2.3.1.180). Catalysed by 3-oxoacyl-[acyl-carrier-protein] synthase III: N5W20_02245.

Further reactions
Hexadecanoyl-[acp] => 3-Oxostearoyl-[acp]. Hexadecanoyl-[acp] + Malonyl-[acyl-carrier protein] <=> 3-Oxostearoyl-[acp] + Acyl-carrier protein + CO2 (R07762, EC 2.3.1.179). Catalysed by 3-oxoacyl-[acyl-carrier-protein] synthase II: fabF, N5W20_07955, N5W20_07980.
3-Oxostearoyl-[acp] => (3R)-3-Hydroxyoctadecanoyl-[acyl-carrier protein]. 3-Oxostearoyl-[acp] + NADPH + H+ <=> (3R)-3-Hydroxyoctadecanoyl-[acyl-carrier protein] + NADP+ (R07763, EC 1.1.1.100). Catalysed by 3-oxoacyl-[acyl-carrier protein] reductase: fabG.
(3R)-3-Hydroxyoctadecanoyl-[acyl-carrier protein] => (2E)-Octadecenoyl-[acp]. (3R)-3-Hydroxyoctadecanoyl-[acyl-carrier protein] <=> (2E)-Octadecenoyl-[acp] + H2O (R07764, EC 2.3.1.-, 4.2.1.-). Catalysed by 3-hydroxyacyl-[acyl-carrier-protein] dehydratase: fabZ.
(2E)-Octadecenoyl-[acp] => Octadecanoyl-[acyl-carrier protein]. (2E)-Octadecenoyl-[acp] + NADH + H+ <=> Octadecanoyl-[acyl-carrier protein] + NAD+ (R07765, EC 1.3.1.9). Catalysed by enoyl-[acyl-carrier protein] reductase I: fabI; enoyl-[acyl-carrier protein] reductase II: N5W20_02620.

Modules complete in this genome
Fatty acid biosynthesis, initiation (M00082)
Fatty acid biosynthesis, elongation (M00083)
